RNA polymerase - Chryseobacterium sp. IHB B 17019
KEGG pathway cih03020
Organism: Chryseobacterium sp. IHB B 17019 (Prokaryotes > Bacteria > Bacteroidota > Chryseobacterium)
The steps and any description are KEGG's general ones. This genome's genes are matched to them by orthology.
Class: Genetic Information Processing > Transcription

[Genes]
rpoB (ATE47_13115): DNA-directed RNA polymerase subunit beta [K03043; EC 2.7.7.6]
ATE47_13110: DNA-directed RNA polymerase subunit beta' [K03046; EC 2.7.7.6]
ATE47_14935: DNA-directed RNA polymerase subunit alpha [K03040; EC 2.7.7.6]
